De Novo Triacylglycerol Biosynthesis TG(20:0/22:6(4Z,7Z,10Z,13Z,16Z,19Z)/22:5(7Z,10Z,13Z,16Z,19Z)) (PW171009)

Organism: Rattus norvegicus
Category: Metabolic
Propagated by homology from PW020351

Summary
A triglyceride (TG, triacylglycerol, TAG, or triacylglyceride) is an ester derived from glycerol and three fatty acids. Triglycerides are the main constituents of body fat in humans and other animals, as well as vegetable fat. They are also present in the blood to enable the bidirectional transference of adipose fat and blood glucose from the liver, and are a major component of human skin oils. (Wikipedia) De novo biosynthesis of triglycerides is also known as the phosphatidic acid pathway, and it is mainly associated with the liver and adipose tissue. All membrane-localized enzymes are coloured dark green in the image. First, dihydroxyacetone phosphate (or glycerone phosphate) from glycolysis is used by the cytosolic enzyme glycerol-3-phosphate dehydrogenase [NAD(+)] to synthesize sn-glycerol 3-phosphate. Second, the mitochondrial outer membrane enzyme glycerol-3-phosphate acyltransferase esterifies an acyl-group to the sn-1 position of sn-glycerol 3-phosphate to form 1-acyl-sn-glycerol 3-phosphate (lysophosphatidic acid or LPA). The next three steps are localized to the endoplasmic reticulum membrane. The enzyme 1-acyl-sn-glycerol-3-phosphate acyltransferase converts LPA into phosphatidic acid (1,2-diacyl-sn-glycerol 3-phosphate) by esterifying an acyl-group to the sn-2 position of the glycerol backbone. Next, magnesium-dependent phosphatidate phosphatase catalyzes the conversion of phosphatidic acid into diacylglycerol. Last, the enzyme diacylglycerol O-acyltransferase synthesizes triacylglycerol from diacylglycerol and a fatty acyl-CoA.

Reactions among these elements
1. Dihydroxyacetone phosphate + NADH => Glycerol 3-phosphate + NAD; catalyst: Glycerol-3-phosphate dehydrogenase [NAD(+)], cytoplasmic
2. Eicosanoyl-CoA + Glycerol 3-phosphate => Coenzyme A + LysoPA(20:0/0:0); catalyst: Glycerol-3-phosphate acyltransferase (Gpat2)
3. LysoPA(20:0/0:0) + Docosahexaenoyl-CoA => Coenzyme A + PA(20:0/22:6(4Z,7Z,10Z,13Z,16Z,19Z)); catalyst: 1-Acyl-sn-glycerol-3-phosphate acyltransferase
4. PA(20:0/22:6(4Z,7Z,10Z,13Z,16Z,19Z)) + Water => DG(20:0/22:6(4Z,7Z,10Z,13Z,16Z,19Z)/0:0) + Phosphate; catalyst: Phosphatidate phosphatase
5. DG(20:0/22:6(4Z,7Z,10Z,13Z,16Z,19Z)/0:0) + Clupanodonoyl-CoA => TG(20:0/22:6(4Z,7Z,10Z,13Z,16Z,19Z)/22:5(7Z,10Z,13Z,16Z,19Z)) + Coenzyme A; catalyst: Diacylglycerol O-acyltransferase

Proteins
Glycerol-3-phosphate dehydrogenase [NAD(+)], cytoplasmic (Gpd1, Q5I0F4)

Metabolites
Clupanodonoyl-CoA; Coenzyme A; DG(20:0/22:6(4Z,7Z,10Z,13Z,16Z,19Z)/0:0); Dihydroxyacetone phosphate; Docosahexaenoyl-CoA; Eicosanoyl-CoA; Glycerol 3-phosphate; Hydrogen Ion; LysoPA(20:0/0:0); NAD; NADH; PA(20:0/22:6(4Z,7Z,10Z,13Z,16Z,19Z)); Phosphate; TG(20:0/22:6(4Z,7Z,10Z,13Z,16Z,19Z)/22:5(7Z,10Z,13Z,16Z,19Z)); Water